Metabolic pathways - Marinobacter sp. Arc7-DN-1 (part 8 of 8)
KEGG pathway mara01100
Organism: Marinobacter sp. Arc7-DN-1 (Prokaryotes > Bacteria > other Gammaproteobacteria > Marinobacter)
Projected from a reference pathway through KEGG orthologs, so not all of it need apply to this organism.

## Further reactions
1,2-Diacyl-sn-glycerol <=> 1,2-Diacyl-3-alpha-D-glucosyl-sn-glycerol. UDP-glucose + 1,2-Diacyl-sn-glycerol <=> UDP + 1,2-Diacyl-3-alpha-D-glucosyl-sn-glycerol (R10850, EC 2.4.1.337). Catalysed by 1,2-diacylglycerol 3-alpha-glucosyltransferase: D0851_07840.
3-(Methylthio)propanoate <=> 1,2-Dihydroxy-5-(methylthio)pent-1-en-3-one. 1,2-Dihydroxy-5-(methylthio)pent-1-en-3-one + Oxygen <=> 3-(Methylthio)propanoate + Formate + CO (R07363, EC 1.13.11.53). Catalysed by 1,2-dihydroxy-3-keto-5-methylthiopentene dioxygenase: D0851_19745.
Ethanolamine <=> Acetaldehyde. Ethanolamine <=> Acetaldehyde + Ammonia (R00749, EC 4.3.1.7). Catalysed by ethanolamine ammonia-lyase large subunit: D0851_14380; ethanolamine ammonia-lyase small subunit: D0851_14385.
CDP-diacylglycerol <=> Phosphatidylglycerophosphate. CDP-diacylglycerol + sn-Glycerol 3-phosphate <=> CMP + Phosphatidylglycerophosphate (R01801, EC 2.7.8.5). Catalysed by CDP-diacylglycerol---glycerol-3-phosphate 3-phosphatidyltransferase: pgsA (D0851_01190).
Phosphatidylglycerophosphate <=> Phosphatidylglycerol. Phosphatidylglycerophosphate + H2O <=> Phosphatidylglycerol + Orthophosphate (R02029, EC 3.1.3.27). Catalysed by phosphatidylglycerophosphatase A: D0851_16270.
CDP-diacylglycerol + Phosphatidylglycerol <=> Cardiolipin. Phosphatidylglycerol + CDP-diacylglycerol <=> Cardiolipin + CMP (R02030, EC 2.7.8.41). Catalysed by cardiolipin synthase (CMP-forming): D0851_19940.
Cardiolipin <=> Phosphatidylglycerol. 2 Phosphatidylglycerol <=> Cardiolipin + Glycerol (R07390, EC 2.7.8.-). Catalysed by cardiolipin synthase A/B: D0851_08510, cls (D0851_15010).
D-Glucose 6-phosphate <=> D-Glucose. ATP + D-Glucose <=> ADP + D-Glucose 6-phosphate (R00299, EC 2.7.1.2). Catalysed by glucokinase: D0851_04035.
D-Glucose 6-phosphate <=> D-Fructose 6-phosphate (R00771, EC 5.3.1.9). Catalysed by glucose-6-phosphate isomerase: D0851_15345.
Glutathione <=> Cys-Gly. Glutathione + H2O <=> Cys-Gly + L-Glutamate (R00494, EC 3.4.19.13). Catalysed by gamma-glutamyltranspeptidase / glutathione hydrolase: ggt (D0851_00230).
Cys-Gly <=> Glycine + L-Cysteine. Cys-Gly + H2O <=> L-Cysteine + Glycine (R00899, EC 3.4.11.1, 3.4.11.2). Catalysed by leucyl aminopeptidase: D0851_20000; aminopeptidase N: D0851_18805.
Glutathione <=> (5-L-Glutamyl)-L-amino acid. Glutathione + L-Amino acid <=> Cys-Gly + (5-L-Glutamyl)-L-amino acid (R01262, EC 2.3.2.2). Catalysed by gamma-glutamyltranspeptidase / glutathione hydrolase: ggt.
Glutathione <=> R-S-Glutathione. RX + Glutathione <=> Halide + R-S-Glutathione (R03522, EC 2.5.1.18). Catalysed by glutathione S-transferase: D0851_07395, D0851_10475, D0851_10510.
R-S-Glutathione <=> R-S-Cysteinylglycine. R-S-Glutathione + H2O <=> R-S-Cysteinylglycine + L-Glutamate (R03916, EC 2.3.2.2). Catalysed by gamma-glutamyltranspeptidase / glutathione hydrolase: ggt.
R-S-Cysteinylglycine <=> S-Substituted L-cysteine. R-S-Cysteinylglycine + H2O <=> S-Substituted L-cysteine + Glycine (R04951, EC 3.4.11.1, 3.4.11.2). Catalysed by leucyl aminopeptidase: D0851_20000; aminopeptidase N: D0851_18805.
Glutathione disulfide <=> Glutathione. 2 Glutathione + NADP+ <=> Glutathione disulfide + NADPH + H+ (R00115, EC 1.8.1.7). Catalysed by glutathione reductase (NADPH): D0851_01405.
Glutathione <=> 5-Oxoproline + Cys-Gly. Glutathione <=> Cys-Gly + 5-Oxoproline (R11861, EC 4.3.2.7). Catalysed by glutathione-specific gamma-glutamylcyclotransferase: D0851_12985.
Glutathione disulfide <=> Glutathione. Hydrogen peroxide + 2 Glutathione <=> Glutathione disulfide + 2 H2O (R00274, EC 1.11.1.9). Catalysed by glutathione peroxidase: D0851_03755.
Glutathione disulfide <=> Glutathione. 2 Glutathione + ROOH <=> Glutathione disulfide + H2O + ROH (R12578, EC 1.11.1.27). Catalysed by glutaredoxin/glutathione-dependent peroxiredoxin: D0851_12885.
Nitroalkane <=> Nitrite. Ethylnitronate + Oxygen + Reduced FMN <=> Acetaldehyde + Nitrite + FMN + H2O (R00025, EC 1.13.12.16). Catalysed by nitronate monooxygenase: D0851_07865, D0851_12925.
Peptide <=> L-Proline. Peptide + H2O <=> L-Proline + Peptide (R00135, EC 3.4.11.5). Catalysed by proline iminopeptidase: pip (D0851_15905).
(R)-Malate <=> Pyruvate. (R)-Malate + NAD+ <=> Pyruvate + CO2 + NADH + H+ (R00215, EC 1.1.1.83). Catalysed by tartrate dehydrogenase/decarboxylase / D-malate dehydrogenase: D0851_17845.
4-Hydroxy-2-oxoglutarate <=> Glyoxylate. 4-Hydroxy-2-oxoglutarate <=> Pyruvate + Glyoxylate (R00470, EC 4.1.3.42). Catalysed by 2-dehydro-3-deoxyphosphogluconate aldolase / (4S)-4-hydroxy-2-oxoglutarate aldolase: D0851_04055.
L-Asparagine <=> L-Aspartate. L-Asparagine + H2O <=> L-Aspartate + Ammonia (R00485, EC 3.5.1.1). Catalysed by L-asparaginase: D0851_10795.
L-Asparagine <=> L-Aspartate. ATP + L-Aspartate + L-Glutamine + H2O <=> AMP + Diphosphate + L-Asparagine + L-Glutamate (R00578, EC 6.3.5.4). Catalysed by asparagine synthase (glutamine-hydrolysing): asnB (D0851_02985).
ITP <=> IMP. ITP + H2O <=> IMP + Diphosphate (R00720, EC 3.6.1.66). Catalysed by XTP/dITP diphosphohydrolase: rdgB; nucleoside triphosphate diphosphatase: D0851_17725.
ITP <=> IDP. ATP + IDP <=> ADP + ITP (R00722, EC 2.7.4.6). Catalysed by nucleoside-diphosphate kinase: D0851_00790.
Ethanol <=> Acetaldehyde. Ethanol + NAD+ <=> Acetaldehyde + NADH + H+ (R00754, EC 1.1.1.1). Catalysed by S-(hydroxymethyl)glutathione dehydrogenase / alcohol dehydrogenase: D0851_14115.
Mannitol <=> D-Fructose. Mannitol + NAD+ <=> D-Fructose + NADH + H+ (R00868, EC 1.1.1.67). Catalysed by mannitol 2-dehydrogenase: D0851_06970.
ADP-ribose <=> D-Ribose 5-phosphate. ADP-ribose + H2O <=> AMP + D-Ribose 5-phosphate (R01054, EC 3.6.1.13, 3.6.1.-). Catalysed by ADP-ribose diphosphatase: D0851_16065.
O-Acetyl-L-homoserine <=> L-Homocysteine. O-Acetyl-L-homoserine + Hydrogen sulfide <=> L-Homocysteine + Acetate (R01287, EC 2.5.1.49). Catalysed by O-acetylhomoserine (thiol)-lyase: D0851_17250.
Acyl-[acyl-carrier protein] <=> trans-2,3-Dehydroacyl-[acyl-carrier protein]. Acyl-[acyl-carrier protein] + NADP+ <=> trans-2,3-Dehydroacyl-[acyl-carrier protein] + NADPH + H+ (R01404, EC 1.3.1.10). Catalysed by enoyl-[acyl-carrier protein] reductase I: D0851_02560.
Cob(I)alamin <=> Cobamide coenzyme. ATP + Cob(I)alamin <=> Triphosphate + Cobamide coenzyme (R01492, EC 2.5.1.17). Catalysed by cob(I)alamin adenosyltransferase: D0851_19635.
Deoxycytidine <=> dCMP. dCMP + H2O <=> Deoxycytidine + Orthophosphate (R01664, EC 3.1.3.5, 3.1.3.89). Catalysed by 5'/3'-nucleotidase: surE; 5'-deoxynucleotidase: D0851_11615.
Pyridoxal <=> Pyridoxamine. Pyridoxamine + H2O + Oxygen <=> Pyridoxal + Ammonia + Hydrogen peroxide (R01710, EC 1.4.3.5). Catalysed by pyridoxamine 5'-phosphate oxidase: pdxH.
Pyridoxal <=> Pyridoxine. Pyridoxine + Oxygen <=> Pyridoxal + Hydrogen peroxide (R01711, EC 1.4.3.5). Catalysed by pyridoxamine 5'-phosphate oxidase: pdxH.
(R)-S-Lactoylglutathione <=> (R)-Lactate. (R)-S-Lactoylglutathione + H2O <=> Glutathione + (R)-Lactate (R01736, EC 3.1.2.6). Catalysed by hydroxyacylglutathione hydrolase: gloB (D0851_02530).
O-Acetyl-L-homoserine <=> L-Homoserine. Acetyl-CoA + L-Homoserine <=> CoA + O-Acetyl-L-homoserine (R01776, EC 2.3.1.31). Catalysed by homoserine O-acetyltransferase/O-succinyltransferase: D0851_15115.
O-Acetyl-L-homoserine <=> L-Homocysteine. O-Acetyl-L-homoserine + Thiosulfate + Thioredoxin + H+ <=> L-Homocysteine + Sulfite + Thioredoxin disulfide + Acetate (R02026). Catalysed by O-acetylhomoserine (thiol)-lyase: D0851_17250.
Imidazole-4-acetaldehyde <=> Imidazole-4-acetate. Imidazole-4-acetaldehyde + NAD+ + H2O <=> Imidazole-4-acetate + NADH + H+ (R04065, EC 1.2.1.3). Catalysed by aldehyde dehydrogenase (NAD+): D0851_01585, D0851_09905, D0851_13715.
Arachidonate <=> Phosphatidylcholine. Phosphatidylcholine + H2O <=> 1-Acyl-sn-glycero-3-phosphocholine + Arachidonate (R01317, EC 3.1.1.4). Catalysed by phospholipase A1/A2: D0851_14745; TAG lipase / steryl ester hydrolase / phospholipase A2 / LPA acyltransferase: D0851_02790.
Nicotinamide-beta-riboside <=> Nicotinamide D-ribonucleotide. Nicotinamide D-ribonucleotide + H2O <=> Nicotinamide-beta-riboside + Orthophosphate (R02323, EC 3.1.3.5). Catalysed by 5'/3'-nucleotidase: surE.
Nicotinamide D-ribonucleotide <=> NAD+. NAD+ + H2O <=> AMP + Nicotinamide D-ribonucleotide (R00103, EC 3.6.1.22, 3.6.1.9). Catalysed by NAD+ diphosphatase: D0851_17775; nucleoside triphosphate diphosphatase: D0851_17725.
Nicotinamide D-ribonucleotide <=> NAD+. ATP + Nicotinamide D-ribonucleotide <=> Diphosphate + NAD+ (R00137, EC 2.7.7.18). Catalysed by nicotinate-nucleotide adenylyltransferase: D0851_17075.
Nicotinamide D-ribonucleotide <=> Nicotinate D-ribonucleotide. Nicotinamide D-ribonucleotide + H2O <=> Nicotinate D-ribonucleotide + Ammonia (R02322, EC 3.5.1.42). Catalysed by nicotinamide-nucleotide amidase: D0851_18715.
Deoxyuridine <=> dUMP. dUMP + H2O <=> Deoxyuridine + Orthophosphate (R02102, EC 3.1.3.5, 3.1.3.89). Catalysed by 5'/3'-nucleotidase: surE; 5'-deoxynucleotidase: D0851_11615.
(R)-S-Lactoylglutathione <=> Methylglyoxal. (R)-S-Lactoylglutathione <=> Glutathione + Methylglyoxal (R02530, EC 4.4.1.5). Catalysed by lactoylglutathione lyase: D0851_19190.
beta-D-Fructose 6-phosphate <=> alpha-D-Glucose 6-phosphate. alpha-D-Glucose 6-phosphate <=> beta-D-Fructose 6-phosphate (R02740, EC 5.3.1.9). Catalysed by glucose-6-phosphate isomerase: D0851_15345.
3-Oxoacyl-[acyl-carrier protein] <=> (3R)-3-Hydroxyacyl-[acyl-carrier protein]. (3R)-3-Hydroxyacyl-[acyl-carrier protein] + NADP+ <=> 3-Oxoacyl-[acyl-carrier protein] + NADPH + H+ (R02767, EC 1.1.1.100). Catalysed by 3-oxoacyl-[acyl-carrier protein] reductase: fabG, D0851_05030, D0851_05125.
(3R)-3-Hydroxyacyl-[acyl-carrier protein] <=> trans-2,3-Dehydroacyl-[acyl-carrier protein]. (3R)-3-Hydroxyacyl-[acyl-carrier protein] <=> trans-2,3-Dehydroacyl-[acyl-carrier protein] + H2O (R10208, EC 4.2.1.59). Catalysed by 3-hydroxyacyl-[acyl-carrier protein] dehydratase / trans-2-decenoyl-[acyl-carrier protein] isomerase: D0851_08900; 3-hydroxyacyl-[acyl-carrier-protein] dehydratase: fabZ.
UDP-N-acetylmuramoyl-L-alanine <=> UDP-N-acetylmuramoyl-L-alanyl-D-glutamate. ATP + UDP-N-acetylmuramoyl-L-alanine + D-Glutamate <=> ADP + Orthophosphate + UDP-N-acetylmuramoyl-L-alanyl-D-glutamate (R02783, EC 6.3.2.9). Catalysed by UDP-N-acetylmuramoylalanine--D-glutamate ligase: D0851_16625.
UDP-N-acetylmuramoyl-L-alanyl-gamma-D-glutamyl-L-lysine <=> UDPMurNAc(oyl-L-Ala-D-gamma-Glu-L-Lys-D-Ala-D-Ala). ATP + UDP-N-acetylmuramoyl-L-alanyl-gamma-D-glutamyl-L-lysine + D-Alanyl-D-alanine <=> ADP + Orthophosphate + UDPMurNAc(oyl-L-Ala-D-gamma-Glu-L-Lys-D-Ala-D-Ala) (R04573, EC 6.3.2.10). Catalysed by UDP-N-acetylmuramoyl-tripeptide--D-alanyl-D-alanine ligase: D0851_16615.
UDPMurNAc(oyl-L-Ala-D-gamma-Glu-L-Lys-D-Ala-D-Ala) <=> MurAc(oyl-L-Ala-D-gamma-Glu-L-Lys-D-Ala-D-Ala)-diphospho-undecaprenol. UDPMurNAc(oyl-L-Ala-D-gamma-Glu-L-Lys-D-Ala-D-Ala) + di-trans,poly-cis-Undecaprenyl phosphate <=> UMP + MurAc(oyl-L-Ala-D-gamma-Glu-L-Lys-D-Ala-D-Ala)-diphospho-undecaprenol (R05629, EC 2.7.8.13). Catalysed by phospho-N-acetylmuramoyl-pentapeptide-transferase: D0851_16620.
MurAc(oyl-L-Ala-D-gamma-Glu-L-Lys-D-Ala-D-Ala)-diphospho-undecaprenol <=> Undecaprenyl-diphospho-N-acetylmuramoyl-(N-acetylglucosamine)-L-alanyl-gamma-D-glutamyl-L-lysyl-D-alanyl-D-alanine. MurAc(oyl-L-Ala-D-gamma-Glu-L-Lys-D-Ala-D-Ala)-diphospho-undecaprenol + UDP-N-acetyl-alpha-D-glucosamine <=> Undecaprenyl-diphospho-N-acetylmuramoyl-(N-acetylglucosamine)-L-alanyl-gamma-D-glutamyl-L-lysyl-D-alanyl-D-alanine + UDP (R05662, EC 2.4.1.227). Catalysed by UDP-N-acetylglucosamine--N-acetylmuramyl-(pentapeptide) pyrophosphoryl-undecaprenol N-acetylglucosamine transferase: murG.
XTP <=> Xanthosine 5'-phosphate. XTP + H2O <=> Xanthosine 5'-phosphate + Diphosphate (R02720, EC 3.6.1.66). Catalysed by XTP/dITP diphosphohydrolase: rdgB.
Pantetheine <=> Pantetheine 4'-phosphate. ATP + Pantetheine <=> ADP + Pantetheine 4'-phosphate (R02971, EC 2.7.1.33). Catalysed by type III pantothenate kinase: D0851_15540.
UDP-N-acetylmuramoyl-L-alanine <=> UDP-N-acetylmuramate. ATP + UDP-N-acetylmuramate + L-Alanine <=> ADP + Orthophosphate + UDP-N-acetylmuramoyl-L-alanine (R03193, EC 6.3.2.8). Catalysed by UDP-N-acetylmuramate--alanine ligase: D0851_16640.
4-Trimethylammoniobutanal <=> 4-Trimethylammoniobutanoate. 4-Trimethylammoniobutanal + NAD+ + H2O <=> 4-Trimethylammoniobutanoate + NADH + H+ (R03283, EC 1.2.1.3). Catalysed by aldehyde dehydrogenase (NAD+): D0851_01585, D0851_09905, D0851_13715.
3'-AMP <=> Adenosine. 3'-AMP + H2O <=> Adenosine + Orthophosphate (R01562, EC 3.1.3.6). Catalysed by 5'/3'-nucleotidase: surE.
3'-UMP <=> Uridine. 3'-UMP + H2O <=> Uridine + Orthophosphate (R01877, EC 3.1.3.6). Catalysed by 5'/3'-nucleotidase: surE.
Cyanate <=> Carbamate. Cyanate + H+ + HCO3- <=> CO2 + Carbamate (R03546, EC 4.2.1.104). Catalysed by cyanate lyase: cynS (D0851_18535).
Carbamate <=> Carbamoyl phosphate. ATP + Carbamate <=> ADP + Carbamoyl phosphate (R01395, EC 2.7.2.2, 6.3.5.5). Catalysed by carbamate kinase: arcC; carbamoyl-phosphate synthase large subunit: D0851_09390; carbamoyl-phosphate synthase small subunit: D0851_09395.
L-Selenocysteine <=> L-Alanine + Hydrogen selenide. L-Selenocysteine + Reduced acceptor <=> Hydrogen selenide + L-Alanine + Acceptor (R03599, EC 4.4.1.16). Catalysed by cysteine desulfurase / selenocysteine lyase: D0851_08935.
Hydrogen selenide <=> Selenophosphoric acid. ATP + Hydrogen selenide + H2O <=> AMP + Selenophosphoric acid + Orthophosphate (R03595, EC 2.7.9.3). Catalysed by selenide, water dikinase: selD (D0851_02150), selD (D0851_08205).
Linoleate <=> Phosphatidylcholine. Phosphatidylcholine + H2O <=> 1-Acyl-sn-glycero-3-phosphocholine + Linoleate (R07064, EC 3.1.1.4). Catalysed by phospholipase A1/A2: D0851_14745; TAG lipase / steryl ester hydrolase / phospholipase A2 / LPA acyltransferase: D0851_02790.
Glutaminyl-tRNA <=> L-Glutamine. ATP + L-Glutamine + tRNA(Gln) <=> AMP + Diphosphate + Glutaminyl-tRNA (R03652, EC 6.1.1.18). Catalysed by glutaminyl-tRNA synthetase: D0851_04140.
Phylloquinone <=> Phylloquinol. Phylloquinone + NADH + H+ <=> Phylloquinol + NAD+ (R03816, EC 1.6.5.2). Catalysed by NAD(P)H dehydrogenase (quinone): D0851_07125; NAD(P)H dehydrogenase (quinone): D0851_08740.
Glutaminyl-tRNA <=> L-Glutamyl-tRNA(Gln). Glutaminyl-tRNA + L-Glutamate + Orthophosphate + ADP <=> L-Glutamyl-tRNA(Gln) + L-Glutamine + ATP + H2O (R03905, EC 6.3.5.7). Catalysed by aspartyl-tRNA(Asn)/glutamyl-tRNA(Gln) amidotransferase subunit A: gatA (D0851_05875); aspartyl-tRNA(Asn)/glutamyl-tRNA(Gln) amidotransferase subunit B: gatB (D0851_05880); aspartyl-tRNA(Asn)/glutamyl-tRNA(Gln) amidotransferase subunit C: gatC (D0851_05870).
3'-CMP <=> Cytidine. 3'-CMP + H2O <=> Cytidine + Orthophosphate (R02370, EC 3.1.3.6). Catalysed by 5'/3'-nucleotidase: surE.
3-Hydroxyisovaleryl-CoA <=> 3-Methylcrotonyl-CoA. 3-Hydroxyisovaleryl-CoA <=> 3-Methylcrotonyl-CoA + H2O (R04137, EC 4.2.1.17). Catalysed by 3-hydroxyacyl-CoA dehydrogenase / enoyl-CoA hydratase / 3-hydroxybutyryl-CoA epimerase: D0851_19560; 3-hydroxyacyl-CoA dehydrogenase / enoyl-CoA hydratase / 3-hydroxybutyryl-CoA epimerase / enoyl-CoA isomerase: fadB.
(2S,3S)-3-Hydroxy-2-methylbutanoyl-CoA <=> 2-Methylacetoacetyl-CoA. (2S,3S)-3-Hydroxy-2-methylbutanoyl-CoA + NAD+ <=> 2-Methylacetoacetyl-CoA + NADH + H+ (R04203, EC 1.1.1.35). Catalysed by 3-hydroxyacyl-CoA dehydrogenase / enoyl-CoA hydratase / 3-hydroxybutyryl-CoA epimerase: D0851_19560; 3-hydroxyacyl-CoA dehydrogenase / enoyl-CoA hydratase / 3-hydroxybutyryl-CoA epimerase / enoyl-CoA isomerase: fadB.
(2S,3S)-3-Hydroxy-2-methylbutanoyl-CoA <=> 2-Methylbut-2-enoyl-CoA. (2S,3S)-3-Hydroxy-2-methylbutanoyl-CoA <=> 2-Methylbut-2-enoyl-CoA + H2O (R04204, EC 4.2.1.17). Catalysed by 3-hydroxyacyl-CoA dehydrogenase / enoyl-CoA hydratase / 3-hydroxybutyryl-CoA epimerase: D0851_19560; 3-hydroxyacyl-CoA dehydrogenase / enoyl-CoA hydratase / 3-hydroxybutyryl-CoA epimerase / enoyl-CoA isomerase: fadB.
2-Methylbut-2-enoyl-CoA <=> (S)-2-Methylbutanoyl-CoA. (S)-2-Methylbutanoyl-CoA + Acceptor <=> 2-Methylbut-2-enoyl-CoA + Reduced acceptor (R03172, EC 1.3.8.7). Catalysed by acyl-CoA dehydrogenase: D0851_01270, D0851_10090, D0851_17865.
2-Pyrone-4,6-dicarboxylate <=> (1E)-4-Oxobut-1-ene-1,2,4-tricarboxylate. 2-Pyrone-4,6-dicarboxylate + H2O <=> (1E)-4-Oxobut-1-ene-1,2,4-tricarboxylate (R04277, EC 3.1.1.57). Catalysed by 2-pyrone-4,6-dicarboxylate lactonase: D0851_19030.
trans-3-Hydroxy-L-proline <=> 1-Pyrroline-2-carboxylate. trans-3-Hydroxy-L-proline <=> 1-Pyrroline-2-carboxylate + H2O (R04374, EC 4.2.1.77). Catalysed by trans-L-3-hydroxyproline dehydratase: D0851_18225.
5-Hydroxyindoleacetaldehyde <=> 5-Hydroxyindoleacetate. 5-Hydroxyindoleacetaldehyde + NAD+ + H2O <=> 5-Hydroxyindoleacetate + H+ + NADH (R04903, EC 1.2.1.3). Catalysed by aldehyde dehydrogenase (NAD+): D0851_01585, D0851_09905, D0851_13715.
L-Selenocystathionine <=> Selenohomocysteine. L-Selenocystathionine + H2O <=> Selenohomocysteine + Ammonia + Pyruvate (R04941, EC 4.4.1.13). Catalysed by cysteine-S-conjugate beta-lyase: D0851_13060.
Selenohomocysteine <=> L-Selenomethionine. Selenohomocysteine + 5-Methyltetrahydropteroyltri-L-glutamate <=> L-Selenomethionine + Tetrahydropteroyltri-L-glutamate (R09365, EC 2.1.1.13, 2.1.1.14). Catalysed by 5-methyltetrahydrofolate--homocysteine methyltransferase: D0851_02475; 5-methyltetrahydropteroyltriglutamate--homocysteine methyltransferase: D0851_16080.
L-Selenomethionine <=> Selenomethionyl-tRNA(Met). ATP + L-Selenomethionine + tRNA(Met) <=> AMP + Diphosphate + Selenomethionyl-tRNA(Met) (R04773, EC 6.1.1.10). Catalysed by methionyl-tRNA synthetase: D0851_19895.
Guanosine 3'-phosphate <=> Guanosine. Guanosine 3'-phosphate + H2O <=> Guanosine + Orthophosphate (R02148, EC 3.1.3.6). Catalysed by 5'/3'-nucleotidase: surE.
Ethanol <=> Acetaldehyde. Ethanol + 2 Ferricytochrome c <=> 2 Ferrocytochrome c + Acetaldehyde + 2 H+ (R05198, EC 1.1.2.8). Catalysed by alcohol dehydrogenase (cytochrome c): D0851_09845.
trans-3-Chloroacrylic acid <=> trans-3-Chloroallyl aldehyde. trans-3-Chloroallyl aldehyde + H2O <=> trans-3-Chloroacrylic acid + 2 H+ (R05237, EC 1.2.1.3). Catalysed by aldehyde dehydrogenase (NAD+): D0851_01585, D0851_09905, D0851_13715.
trans-3-Chloroallyl aldehyde <=> trans-3-Chloro-2-propene-1-ol. trans-3-Chloro-2-propene-1-ol + NAD+ <=> trans-3-Chloroallyl aldehyde + NADH + H+ (R05233, EC 1.1.1.1). Catalysed by S-(hydroxymethyl)glutathione dehydrogenase / alcohol dehydrogenase: D0851_14115.
trans-3-Chloro-2-propene-1-ol <=> trans-1,3-Dichloropropene. trans-1,3-Dichloropropene + H2O <=> trans-3-Chloro-2-propene-1-ol + Hydrochloric acid (R05367, EC 3.8.1.5). Catalysed by haloalkane dehalogenase: D0851_06745, D0851_17020.
cis-3-Chloroacrylic acid <=> cis-3-Chloroallyl aldehyde. cis-3-Chloroallyl aldehyde + H2O <=> cis-3-Chloroacrylic acid + 2 H+ (R05238, EC 1.2.1.3). Catalysed by aldehyde dehydrogenase (NAD+): D0851_01585, D0851_09905, D0851_13715.
cis-3-Chloroallyl aldehyde <=> cis-3-Chloro-2-propene-1-ol. cis-3-Chloro-2-propene-1-ol + NAD+ <=> cis-3-Chloroallyl aldehyde + NADH + H+ (R05234, EC 1.1.1.1). Catalysed by S-(hydroxymethyl)glutathione dehydrogenase / alcohol dehydrogenase: D0851_14115.
cis-3-Chloro-2-propene-1-ol <=> cis-1,3-Dichloropropene. cis-1,3-Dichloropropene + H2O <=> cis-3-Chloro-2-propene-1-ol + Hydrochloric acid (R05368, EC 3.8.1.5). Catalysed by haloalkane dehalogenase: D0851_06745, D0851_17020.
Chloroacetic acid <=> Chloroacetaldehyde. Chloroacetaldehyde + NAD+ + H2O <=> Chloroacetic acid + NADH + H+ (R05286, EC 1.2.1.3). Catalysed by aldehyde dehydrogenase (NAD+): D0851_01585, D0851_09905, D0851_13715.
Chloroacetaldehyde <=> 2-Chloroethanol. 2-Chloroethanol + 2 Ferricytochrome c <=> Chloroacetaldehyde + 2 Ferrocytochrome c + 2 H+ (R05285, EC 1.1.2.8). Catalysed by alcohol dehydrogenase (cytochrome c): D0851_09845.
2-Chloroethanol <=> 1,2-Dichloroethane. 1,2-Dichloroethane + H2O <=> 2-Chloroethanol + Hydrochloric acid (R05284, EC 3.8.1.5). Catalysed by haloalkane dehalogenase: D0851_06745, D0851_17020.
Chloroacetic acid <=> Glycolate. Chloroacetic acid + H2O <=> Glycolate + Hydrochloric acid (R05287, EC 3.8.1.2). Catalysed by 2-haloacid dehalogenase: D0851_13110.
(R,R)-Tartaric acid <=> 2-Hydroxy-3-oxosuccinate. (R,R)-Tartaric acid + NAD+ <=> 2-Hydroxy-3-oxosuccinate + NADH + H+ (R06180, EC 1.1.1.93). Catalysed by tartrate dehydrogenase/decarboxylase / D-malate dehydrogenase: D0851_17845.
1-(1-Alkenyl)-sn-glycero-3-phosphoethanolamine <=> O-1-Alk-1-enyl-2-acyl-sn-glycero-3-phosphoethanolamine. O-1-Alk-1-enyl-2-acyl-sn-glycero-3-phosphoethanolamine + H2O <=> 1-(1-Alkenyl)-sn-glycero-3-phosphoethanolamine + Carboxylate (R07379, EC 3.1.1.4). Catalysed by phospholipase A1/A2: D0851_14745; TAG lipase / steryl ester hydrolase / phospholipase A2 / LPA acyltransferase: D0851_02790.
Propane <=> Propan-2-ol. Propane + NADH + H+ + Oxygen <=> Propan-2-ol + NAD+ + H2O (R10702, EC 1.14.13.227). Catalysed by propane monooxygenase reductase component: D0851_11805.
(S)-2-Aminobutanoate <=> 2-Oxobutanoate. (S)-2-Aminobutanoate + 2-Oxoglutarate <=> 2-Oxobutanoate + L-Glutamate (R10991, EC 2.6.1.42). Catalysed by branched-chain amino acid aminotransferase: D0851_15965.
(S)-2-Aminobutanoate <=> gamma-L-Glutamyl-L-2-aminobutyrate. ATP + L-Glutamate + (S)-2-Aminobutanoate <=> ADP + Orthophosphate + gamma-L-Glutamyl-L-2-aminobutyrate (R10993, EC 6.3.2.2). Catalysed by glutamate---cysteine ligase: D0851_14775.
gamma-L-Glutamyl-L-2-aminobutyrate <=> Ophthalmate. ATP + gamma-L-Glutamyl-L-2-aminobutyrate + Glycine <=> ADP + Orthophosphate + Ophthalmate (R10994, EC 6.3.2.3). Catalysed by glutathione synthase: D0851_13245.
H. pylori KDO2-lipid IVA <=> Stearoyl-KDO2-lipid IVA. Octadecanoyl-[acyl-carrier protein] + H. pylori KDO2-lipid IVA <=> Stearoyl-KDO2-lipid IVA + Acyl-carrier protein (R12193, EC 2.3.1.-). Catalysed by Kdo2-lipid IVA lauroyltransferase/acyltransferase: D0851_16015, lpxL.
Acyl-[acyl-carrier protein] <=> Acyl phosphate. Acyl-[acyl-carrier protein] + Orthophosphate <=> Acyl phosphate + Acyl-carrier protein (R12240, EC 2.3.1.274). Catalysed by phosphate acyltransferase: plsX (D0851_04305).
Acyl-[acyl-carrier protein] + Malonyl-[acyl-carrier protein] <=> 3-Oxoacyl-[acyl-carrier protein] + CO2 + Acyl-carrier protein (R02768, EC 2.3.1.179, 2.3.1.41). Catalysed by 3-oxoacyl-[acyl-carrier-protein] synthase I: D0851_08905, D0851_17225; 3-oxoacyl-[acyl-carrier-protein] synthase II: fabF.
1,3,4,6-Tetrachloro-1,4-cyclohexadiene + H2O <=> 2,4,5-Trichloro-2,5-cyclohexadiene-1-ol + Hydrochloric acid (R05369, EC 3.8.1.5). Catalysed by haloalkane dehalogenase: D0851_06745, D0851_17020.
2,4,5-Trichloro-2,5-cyclohexadiene-1-ol + H2O <=> 2,5-Dichloro-2,5-cyclohexadiene-1,4-diol + Hydrochloric acid (R05370, EC 3.8.1.5). Catalysed by haloalkane dehalogenase: D0851_06745, D0851_17020.

## Other genes on the map
ccoN (D0851_03815): cytochrome-c oxidase, cbb3-type subunit I [K00404; EC 7.1.1.9]
ccoO (D0851_03820): cytochrome-c oxidase, cbb3-type subunit II [K00405]
ccoP (D0851_03830): cytochrome-c oxidase, cbb3-type subunit III [K00406]
D0851_03825: cbb3-type cytochrome c oxidase subunit 3 [K00407]
petA (D0851_16540): ubiquinol-cytochrome c reductase iron-sulfur subunit [K00411; EC 7.1.1.8]
D0851_16545: cytochrome bc complex cytochrome b subunit [K00412]
D0851_16550: cytochrome c1 [K00413]
D0851_02360: acyl-CoA desaturase [K00507; EC 1.14.19.1]
D0851_13330: acyl-CoA desaturase [K00507; EC 1.14.19.1]
D0851_12620: F0F1 ATP synthase subunit A [K02108]
D0851_13980: F0F1 ATP synthase subunit A [K02108]
D0851_12630: F0F1 ATP synthase subunit B [K02109]
D0851_13990: F0F1 ATP synthase subunit B [K02109]
D0851_12625: F0F1 ATP synthase subunit C [K02110]
D0851_13985: F0F1 ATP synthase subunit C [K02110]
D0851_12640: F0F1 ATP synthase subunit alpha [K02111; EC 7.1.2.2, 7.2.2.1]
D0851_13995: F0F1 ATP synthase subunit alpha [K02111; EC 7.1.2.2, 7.2.2.1]
atpD (D0851_12650): F0F1 ATP synthase subunit beta [K02112; EC 7.1.2.2, 7.2.2.1]
D0851_13960: F0F1 ATP synthase subunit beta [K02112; EC 7.1.2.2, 7.2.2.1]
D0851_12635: F0F1 ATP synthase subunit delta [K02113]
D0851_12655: F0F1 ATP synthase subunit epsilon [K02114]
D0851_13965: ATPase [K02114]
D0851_12645: F0F1 ATP synthase subunit gamma [K02115]
D0851_14000: ATPase [K02115]
ctaD (D0851_12245): cytochrome c oxidase subunit I [K02274; EC 7.1.1.9]
coxB (D0851_12250): cytochrome c oxidase subunit II [K02275; EC 7.1.1.9]
D0851_08230: cytochrome c oxidase subunit 3 family protein [K02276; EC 7.1.1.9]
D0851_12240: cytochrome c oxidase subunit 3 [K02276; EC 7.1.1.9]
D0851_16605: penicillin-binding protein 2 [K03587; EC 3.4.16.4]
D0851_07310: monofunctional biosynthetic peptidoglycan transglycosylase [K03814; EC 2.4.99.28]
D0851_11955: NAD(P)/FAD-dependent oxidoreductase [K03885; EC 1.6.5.9]
mrcB (D0851_15410): penicillin-binding protein 1B [K05365; EC 2.4.99.28, 3.4.16.4]
D0851_16160: penicillin-binding protein 1A [K05366; EC 2.4.99.28, 3.4.16.4]
mrdA (D0851_17090): penicillin-binding protein 2 [K05515; EC 3.4.16.4]
D0851_17105: D-alanyl-D-alanine carboxypeptidase [K07258; EC 3.4.16.4]
dacB (D0851_17890): D-alanyl-D-alanine carboxypeptidase/D-alanyl-D-alanine-endopeptidase [K07259; EC 3.4.16.4, 3.4.21.-]
D0851_09715: cytochrome c [K08906]
D0851_08050: acyl-CoA desaturase [K22769; EC 1.14.19.-]
D0851_08045: ferredoxin reductase [K22770]
D0851_08170: sterol-binding protein [K24843]
D0851_06285: fumarylacetoacetate hydrolase family protein [K29029; EC 5.3.2.2]

## Modules complete in this genome
Valine/isoleucine biosynthesis, pyruvate => valine / 2-oxobutanoate => isoleucine (M00019)
Serine biosynthesis, glycerate-3P => serine (M00020)
Cysteine biosynthesis, serine => cysteine (M00021)
Shikimate pathway, phosphoenolpyruvate + erythrose-4P => chorismate (M00022)
Tryptophan biosynthesis, chorismate => tryptophan (M00023)
GABA (gamma-Aminobutyrate) shunt (M00027)
Tetrahydrofolate biosynthesis, GTP => THF (M00126)
Histidine biosynthesis, PRPP => histidine (M00026)
De novo purine biosynthesis, PRPP + glutamine => IMP (M00048)
Adenine ribonucleotide biosynthesis, IMP => ADP,ATP (M00049)
Guanine ribonucleotide biosynthesis, IMP => GDP,GTP (M00050)
Pyrimidine ribonucleotide biosynthesis, UMP => UDP/UTP,CDP/CTP (M00052)
Cytochrome c oxidase, cbb3-type (M00156)
Ectoine biosynthesis, aspartate => ectoine (M00033)
Deoxyribonucleotide biosynthesis, ADP/GDP/CDP/UDP => dATP/dGTP/dCTP/dUTP (M00053)
Leucine degradation, leucine => acetoacetate + acetyl-CoA (M00036)
beta-Oxidation, acyl-CoA synthesis (M00086)
CMP-KDO biosynthesis, ribulose-5P => CMP-KDO (M00063)
C1-unit interconversion, prokaryotes (M00140)
NADH:quinone oxidoreductase, prokaryotes (M00144)
Succinate dehydrogenase, prokaryotes (M00149)
Citrate cycle, first carbon oxidation, oxaloacetate => 2-oxoglutarate (M00010)
Citrate cycle, second carbon oxidation, 2-oxoglutarate => oxaloacetate (M00011)
Glycolysis, core module involving three-carbon compounds (M00002)
Pentose phosphate pathway (Pentose phosphate cycle) (M00004)
PRPP biosynthesis, ribose-5P => PRPP (M00005)
Pentose phosphate pathway, oxidative phase, glucose-6P => ribulose-5P (M00006)
Glycolysis (Embden-Meyerhof pathway), glucose => pyruvate (M00001)
NAD biosynthesis, aspartate => quinolinate => NAD (M00115)
Ubiquinone biosynthesis, prokaryotes, chorismate (+ polyprenyl-PP) => ubiquinol (M00117)
Glutathione biosynthesis, glutamate => glutathione (M00118)
Pentose phosphate pathway, non-oxidative phase, fructose-6P => ribose-5P (M00007)
Entner-Doudoroff pathway, glucose-6P => glyceraldehyde-3P + pyruvate (M00008)
Citrate cycle (TCA cycle, Krebs cycle) (M00009)
Proline biosynthesis, glutamate => proline (M00015)
Lysine biosynthesis, succinyl-DAP pathway, aspartate => lysine (M00016)
Threonine biosynthesis, aspartate => homoserine => threonine (M00018)
Coenzyme A biosynthesis, pantothenate => CoA (M00120)
Heme biosynthesis, plants and bacteria, glutamate => heme (M00121)
Biotin biosynthesis, pimeloyl-ACP/CoA => biotin (M00123)
Pyridoxal phosphate biosynthesis, erythrose-4P => pyridoxal-P (M00124)
Assimilatory sulfate reduction, sulfate => H2S (M00176)
Denitrification, nitrate => nitrogen (M00529)
Cytochrome bc1 complex respiratory unit (M00151)
Cytochrome c oxidase, prokaryotes (M00155)
UDP-Glc biosynthesis, Glc => UDP-Glc (M00549)
Dissimilatory nitrate reduction, nitrate => ammonia (M00530)
Isoleucine biosynthesis, threonine => 2-oxobutanoate => isoleucine (M00570)
Pimeloyl-ACP biosynthesis, BioC-BioH pathway, malonyl-ACP => pimeloyl-ACP (M00572)
F-type ATPase, prokaryotes and chloroplasts (M00157)
Phosphate acetyltransferase-acetate kinase pathway, acetyl-CoA => acetate (M00579)
Leucine biosynthesis, 2-oxoisovalerate => 2-oxoisocaproate (M00432)
Fatty acid biosynthesis, initiation (M00082)
Fatty acid biosynthesis, elongation (M00083)
Pyruvate oxidation, pyruvate => acetyl-CoA (M00307)
beta-Oxidation (M00087)
Phosphatidylethanolamine (PE) biosynthesis, PA => PS => PE (M00093)
Arginine biosynthesis, ornithine => arginine (M00844)
Siroheme biosynthesis, glutamyl-tRNA => siroheme (M00846)
Glycogen biosynthesis, glucose-1P => glycogen/starch (M00854)
Arginine succinyltransferase pathway, arginine => glutamate (M00879)
Lipoic acid biosynthesis, plants and bacteria, octanoyl-ACP => dihydrolipoyl-E2/H (M00881)
Molybdenum cofactor biosynthesis, GTP => molybdenum cofactor (M00880)
Pyrimidine deoxyribonucleotide biosynthesis, UDP => dTTP (M00938)
UDP-L-FucNAc biosynthesis, UDP-GlcNAc => UDP-L-FucNAc (M00923)
Proline degradation, proline => glutamate (M00970)
UDP-GlcNAc biosynthesis, prokaryotes, Fru-6P => UDP-GlcNAc (M00909)
Ubiquinone biosynthesis, O2-independent, prokaryotes, chorismate (+ polyprenyl-PP) => ubiquinol (M00989)
UDP-MurNAc biosynthesis, Fru-6P => UDP-MurNAc (M00995)
UDP-GlcA/GalA biosynthesis, UDP-Glc => UDP-GlcA => UDP-GalA (M00999)
UDP-ManNAc3NAcA biosynthesis, UDP-GlcNAc => UDP-ManNAc3NAcA (M01035)
UDP-MurNAc biosynthesis, anhMurNAc => UDP-MurNAc (M00996)
Methylcitrate cycle (M00982)

## Related pathways
Glycolysis / Gluconeogenesis; Citrate cycle (TCA cycle); Pentose phosphate pathway; Pentose and glucuronate interconversions; Fructose and mannose metabolism; Galactose metabolism; Ascorbate and aldarate metabolism; Fatty acid biosynthesis; Fatty acid degradation; Ubiquinone and other terpenoid-quinone biosynthesis; Oxidative phosphorylation; Arginine biosynthesis; Purine metabolism; Pyrimidine metabolism; Alanine, aspartate and glutamate metabolism; Glycine, serine and threonine metabolism; Monobactam biosynthesis; Cysteine and methionine metabolism; Valine, leucine and isoleucine degradation; Valine, leucine and isoleucine biosynthesis; Lysine biosynthesis; Lysine degradation; Arginine and proline metabolism; Carbapenem biosynthesis; Histidine metabolism; Tyrosine metabolism; Phenylalanine metabolism; Chlorocyclohexane and chlorobenzene degradation; Benzoate degradation; Tryptophan metabolism; Phenylalanine, tyrosine and tryptophan biosynthesis; Novobiocin biosynthesis; beta-Alanine metabolism; Taurine and hypotaurine metabolism; Selenocompound metabolism; Cyanoamino acid metabolism; D-Amino acid metabolism; Glutathione metabolism; Starch and sucrose metabolism; Amino sugar and nucleotide sugar metabolism; Streptomycin biosynthesis; Polyketide sugar unit biosynthesis; Acarbose and validamycin biosynthesis; Lipopolysaccharide biosynthesis; O-Antigen nucleotide sugar biosynthesis; Exopolysaccharide biosynthesis; Peptidoglycan biosynthesis; Teichoic acid biosynthesis; Glycerolipid metabolism; Inositol phosphate metabolism; Glycerophospholipid metabolism; Ether lipid metabolism; alpha-Linolenic acid metabolism; Pyruvate metabolism; Toluene degradation; Chloroalkane and chloroalkene degradation; Naphthalene degradation; Aminobenzoate degradation; Glyoxylate and dicarboxylate metabolism; Nitrotoluene degradation; Propanoate metabolism; Styrene degradation; Butanoate metabolism; C5-Branched dibasic acid metabolism; One carbon pool by folate; Methane metabolism; Carbon fixation by Calvin cycle; Other carbon fixation pathways; Thiamine metabolism; Riboflavin metabolism; Vitamin B6 metabolism; Nicotinate and nicotinamide metabolism; Pantothenate and CoA biosynthesis; Biotin metabolism; Lipoic acid metabolism; Folate biosynthesis; Atrazine degradation; Porphyrin metabolism; Terpenoid backbone biosynthesis; Limonene degradation; Pinene, camphor and geraniol degradation; Nitrogen metabolism; Sulfur metabolism; Caprolactam degradation; Biosynthesis of various plant secondary metabolites; Biosynthesis of unsaturated fatty acids
